Primary bile acid biosynthesis in Ligilactobacillus ruminis DSM 20403 = NBRC 102161
Subsystem of Lactobacillus ruminis DSM 20403 = NBRC 102161 (Tjmoutinho/Lactobacillus), a genome-scale metabolic model of Ligilactobacillus ruminis DSM 20403 = NBRC 102161. It holds 6 reactions and 3 genes.
The model file names no subsystems; reactions are grouped by the subsystem or pathway that their identifiers have in BiGG, VMH, KEGG or MetaCyc, so a group may be only a fragment of its pathway.

reaction | equation | compartment | EC | gene rule | PMID
rxn02796_c: chenodeoxycholoyltaurine amidohydrolase | H2O + Taurochenodeoxycholate <=> Taurine + Chenodiol | cytosol | 3.5.1.24, 3.5.1.74 | 1423798_._3_._peg_._1523 or 1423798_._3_._peg_._898 | -
rxn02015_c: Taurocholate amidohydrolase | H2O + Taurocholate <=> Taurine + Cholate | cytosol | 3.5.1.24 | 1423798_._3_._peg_._1523 or 1423798_._3_._peg_._898 | -
rxn04068_c: Glycocholate amidohydrolase | H2O + Glycocholate <=> Glycine + Cholate | cytosol | 3.5.1.24 | 1423798_._3_._peg_._1523 or 1423798_._3_._peg_._898 | -
rxn02795_c: Glycochenodeoxycholate amidohydrolase | H2O + Glycochenodeoxycholate <=> Glycine + Chenodiol | cytosol | 3.5.1.24 | 1423798_._3_._peg_._1523 or 1423798_._3_._peg_._898 | -
rxn02639_c: 3alpha,7alpha,12alpha-trihydroxy-5beta-cholanoyl-CoA:propanoyl-CoA C-acyltransferase | Propionyl-CoA + Choloyl-CoA <=> CoA + 3alpha,7alpha,12alpha-Trihydroxy-5beta-24-oxocholestanoyl-CoA | cytosol | 2.3.1.176 | 1423798_._3_._peg_._1727 | -
rxn14138_c: Propanoyl-CoA:acetyl-CoA C-acyltransferase | Propionyl-CoA + Chenodeoxycholoyl-CoA <=> CoA + 3alpha,7alpha-Dihydroxy-5beta-24-oxocholestanoyl-CoA | cytosol | 2.3.1.176 | 1423798_._3_._peg_._1727 | -

Genes: 1423798_._3_._peg_._1523, 1423798_._3_._peg_._898, 1423798_._3_._peg_._1727